# Cardiolipin Biosynthesis CL(i-13:0/a-21:0/i-14:0/18:2(9Z,11Z)) (SMP0056378, PW057296)

Organism: Homo sapiens
Category: Disease

## Summary
Cardiolipin (CL) is an important component of the inner mitochondrial membrane where it constitutes about 20% of the total lipid composition. It is essential for the optimal function of numerous enzymes that are involved in mitochondrial energy metabolism. (Wikipedia) Cardiolipin biosynthesis occurs mainly in the mitochondria, but there also exists an alternative synthesis route for CDP-diacylglycerol that takes place in the endoplasmic reticulum. This second route may supplement this pathway. All membrane-localized enzymes are coloured dark green in the image. First, dihydroxyacetone phosphate (or glycerone phosphate) from glycolysis is used by the cytosolic enzyme glycerol-3-phosphate dehydrogenase [NAD(+)] to synthesize sn-glycerol 3-phosphate. Second, the mitochondrial outer membrane enzyme glycerol-3-phosphate acyltransferase esterifies an acyl-group to the sn-1 position of sn-glycerol 3-phosphate to form 1-acyl-sn-glycerol 3-phosphate (lysophosphatidic acid or LPA). Third, the enzyme 1-acyl-sn-glycerol-3-phosphate acyltransferase converts LPA into phosphatidic acid (PA or 1,2-diacyl-sn-glycerol 3-phosphate) by esterifying an acyl-group to the sn-2 position of the glycerol backbone. PA is then transferred to the inner mitochondrial membrane to continue cardiolipin synthesis. Fourth, magnesium-dependent phosphatidate cytidylyltransferase catalyzes the conversion of PA into CDP-diacylglycerol. Fifth, CDP-diacylglycerol--glycerol-3-phosphate 3-phosphatidyltransferase synthesizes phosphatidylglycerophosphate (PGP). Sixth, phosphatidylglycerophosphatase and protein-tyrosine phosphatase dephosphorylates PGP to form phosphatidylglycerol (PG). Last, cardiolipin synthase catalyzes the synthesis of cardiolipin by transferring a phosphatidyl group from a second CDP-diacylglycerol to PG. It requires a divalent metal cation cofactor. Newly synthesized cardiolipins undergo remodeling, a process carried out by the enzyme tafazzin. A mutated tafazzin gene disrupts this post-synthetic remodeling and causes Barth syndrome (BTHS), an X-linked human disease (PMID: 16973164). BTHS patients seem to lack acyl specificity and consequently, many potential cardiolipin species can exist (PMID: 16226238).

## Steps
1. NADH + Dihydroxyacetone phosphate + Hydrogen Ion => NAD + Glycerol 3-phosphate; catalyst: Glycerol-3-phosphate dehydrogenase [NAD(+)], cytoplasmic (GPD1)
2. Isotridecanoyl-CoA + Glycerol 3-phosphate => Coenzyme A + LPA(i-13:0/0:0); catalyst: Glycerol-3-phosphate acyltransferase 1, mitochondrial (GPAM)
3. LPA(i-13:0/0:0) + Anteisoheneicosanoyl-CoA => Coenzyme A + PA(i-13:0/a-21:0); catalyst: 1-acyl-sn-glycerol-3-phosphate acyltransferase epsilon (AGPAT5)
4. Cytidine triphosphate + PA(i-13:0/a-21:0) => Pyrophosphate + CDP-DG(i-13:0/a-21:0); catalyst: Phosphatidate cytidylyltransferase 2 (CDS2); EC 2.7.7.41
5. CDP-DG(i-13:0/a-21:0) + Glycerol 3-phosphate => Cytidine monophosphate + PGP(i-13:0/a-21:0); catalyst: CDP-diacylglycerol--glycerol-3-phosphate 3-phosphatidyltransferase, mitochondrial (PGS1); EC 2.7.8.5
6. PGP(i-13:0/a-21:0) + Water => PG(i-13:0/a-21:0) + Phosphate; catalyst: Phosphatidylglycerophosphatase and protein-tyrosine phosphatase 1 (PTPMT1)
7. CDP-DG(i-14:0/18:2(9Z,11Z)) + PG(i-13:0/a-21:0) => Cytidine monophosphate + CL(i-13:0/a-21:0/i-14:0/18:2(9Z,11Z)); catalyst: Cardiolipin synthase (CRLS1)

## Linked pathways
Glycolysis via Dihydroxyacetone phosphate

## Proteins
Phosphatidate cytidylyltransferase 2 (CDS2, O95674); Cardiolipin synthase (CRLS1, Q9UJA2); CDP-diacylglycerol--glycerol-3-phosphate 3-phosphatidyltransferase, mitochondrial (PGS1, Q32NB8); Glycerol-3-phosphate acyltransferase 1, mitochondrial (GPAM, Q9HCL2); Glycerol-3-phosphate dehydrogenase [NAD(+)], cytoplasmic (GPD1, P21695); Phosphatidylglycerophosphatase and protein-tyrosine phosphatase 1 (PTPMT1, Q8WUK0); 1-acyl-sn-glycerol-3-phosphate acyltransferase epsilon (AGPAT5, Q9NUQ2)

## Metabolites
Anteisoheneicosanoyl-CoA; CDP-DG(i-13:0/a-21:0); CDP-DG(i-14:0/18:2(9Z,11Z)); CL(i-13:0/a-21:0/i-14:0/18:2(9Z,11Z)); Coenzyme A; Cytidine monophosphate; Cytidine triphosphate; Dihydroxyacetone phosphate; Glycerol 3-phosphate; Hydrogen Ion; Isotridecanoyl-CoA; LPA(i-13:0/0:0); NAD; NADH; PA(i-13:0/a-21:0); PG(i-13:0/a-21:0); PGP(i-13:0/a-21:0); Phosphate; Pyrophosphate; Water

## References
PMID 16678169, PMID 21173190, PMID 22409430, PMID 18238778, PMID 16460752, PMID 24549054, PMID 7772607, PMID 14702039, PMID 17974005